ModelinRefCondition_ahdt (SystemsBioinformatics/cbmpy), a genome-scale metabolic model of an organism or community that the file does not name: subsystems with one or two reactions
The model file names no subsystems; reactions are grouped by the subsystem or pathway that their identifiers have in BiGG, VMH, KEGG or MetaCyc, so a group may be only a fragment of its pathway.

Nucleotide Metabolism
1. CTP synthase (NH3), EC 6.3.4.2
   ATP + Ammonium + UTP => ADP + 2 H+ + Phosphate + CTP  (cytosol)

Peptidoglycan biosynthesis
1. Peptidoglycan subunit synthesis Synechocystis sp. PCC6803
   Undecaprenyl-diphospho-N-acetylmuramoyl-(N-acetylglucosamine)-L-ala-D-glu-meso-2,6-diaminopimeloyl-D-ala-D-ala => H+ + Peptidoglycan subunit of Synechocystis sp. PCC8603 + Undecaprenyl diphosphate  (cytosol)
2. Flypase
   Peptidoglycan subunit of Synechocystis sp. PCC8603 [cytosol] => Peptidoglycan subunit of Synechocystis sp. PCC8603 [periplasm]

Vitamin B6 metabolism
1. pyridoxine oxidase, EC 1.1.3.12, 1.4.3.5
   O2 + Pyridoxine <=> Hydrogen peroxide + Pyridoxal  (cytosol)
2. pyridoxine 5'-phosphate oxidase
   O2 + Pyridoxine 5'-phosphate <=> Hydrogen peroxide + Pyridoxal 5'-phosphate  (cytosol)

Butanoate metabolism
1. succinate-semialdehyde dehydrogenase (NADP) reversible
   H2O + NADP+ + Succinic semialdehyde <=> 2 H+ + NADPH + Succinate  (cytosol)
2. HCO3 equilibration reaction, EC 4.2.1.1
   CO2 + H2O <=> H+ + Bicarbonate  (cytosol)

Glyoxylate Metabolism
1. glycerate kinase, EC 2.7.1.31
   ATP + (R)-Glycerate => ADP + H+ + 3-Phospho-D-glycerate  (cytosol)
2. glyoxalate carboligase, EC 4.1.1.47
   H+ + 2 Glyoxylate => CO2 + 2-Hydroxy-3-oxopropanoate  (cytosol)

Cofactor biosynthesis: Vitamin B12
1. Precorrin 5 <=> Precorrin 6X, EC 2.1.1.152
   H2O + S-Adenosyl-L-methionine + Precorrin 5 => H+ + Acetate + S-Adenosyl-L-homocysteine + Precorrin 6A  (cytosol)
2. precorrin-8X methylmutase, EC 5.4.99.61
   H+ + Precorrin 8 => Hydrogenobyrinate  (cytosol)

Tetrahydrobiopterin
1. 6-pyruvoyltetrahydropterin synthase, EC 4.2.3.12
   2-Amino-4-hydroxy-6-(erythro-1,2,3-trihydroxypropyl)dihydropteridine triphosphate => Inorganic triphosphate + 6-Pyruvoyl-5,6,7,8-tetrahydropterin  (cytosol)

ROS Detoxification
1. catalase, EC 1.11.1.21, 1.11.1.6
   2 Hydrogen peroxide => O2 + 2 H2O  (cytosol)

Heme Degradation
1. Heme oxygenase 1, EC 1.14.99.3
   5 H+ + 3 O2 + 3 NADPH + Protoheme => 3 H2O + 3 NADP+ + Biliverdin + Fe2+ + Carbon monoxide  (cytosol)
2. Nad(p)h biliverdin reductase, EC 1.3.1.24
   H+ + NADPH + Biliverdin => NADP+ + Bilirubin  (cytosol)

PHB byosynthesis
1. acetoacetyl CoA reductase, EC 1.1.1.36
   H+ + NADPH + Acetoacetyl-CoA => NADP+ + (R)-3-Hydroxybutyryl-CoA  (cytosol)
2. PHB synthetasa
   (R)-3-Hydroxybutyryl-CoA + Growing PHB granule => CoA + PHB granule  (cytosol)

Respiration
1. polyphosphate kinase
   ATP + Diphosphate <=> ADP + Inorganic triphosphate  (cytosol)

Carbon fixation
1. Ribulose-bisphosphate carboxylase, EC 1.13.11, 4.1.1.39
   O2 + D-Ribulose 1,5-bisphosphate => 2 H+ + 3-Phospho-D-glycerate + 2-Phosphoglycolate  (cytosol)

TCA cycle
1. Pyruvate dehydrogenase (dihydrolipoamide dehydrogenase) reversible, EC 1.8.1, 1.8.1.4
   NAD+ + Dihydrolipoamide <=> H+ + NADH + Lipoamide  (cytosol)

Amino Acid Metabolism
1. puta3, EC 1.2.1.88, 1.5.1.12
   NAD+ + H2O + L-Glutamate 5-semialdehyde => 2 H+ + NADH + L-Glutamate  (cytosol)

Sulfur Cysteine and methionine metabolism
1. ferredoxin-sulfite reductase, EC 1.8.7.1
   8 H+ + 6 Reduced ferredoxin + Sulfite => 3 H2O + 6 Oxidized ferredoxin + Hydrogen sulfide  (cytosol)

Nucleotides
1. nucleoside-diphosphate kinase (ATP_dIDP), EC 2.7.4.6
   ATP + dIDP <=> ADP + dITP  (cytosol)
2. sulfate adenylyltransferase, EC 2.7.7.4
   ATP + H+ + Sulfate => Diphosphate + Adenosine 5'-phosphosulfate  (cytosol)

cyanophycin metabolism
1. Cyanophycinase
   2 H2O + Cyanophycin (multi-Larginyl-poli [L--aspartic acid]) polimer (n+2) => L-Aspartate + L-Arginine + Cyanophycin (multi-Larginyl-poli [L--aspartic acid]) polimer (n)  (cytosol)
2. Cyanophycin sinthetase
   2 ATP + L-Aspartate + L-Arginine + Cyanophycin (multi-Larginyl-poli [L--aspartic acid]) polimer (n) => 2 ADP + 2 H+ + 2 Phosphate + Cyanophycin (multi-Larginyl-poli [L--aspartic acid]) polimer (n+2)  (cytosol)

Central Metabolism
1. glycerol-3-phosphate dehydrogenase (FAD), EC 1.1.5.3, 1.1.99.5
   FAD [cytosol] + Glycerol 3-phosphate [cytosol] => Dihydroxyacetone phosphate [cytosol] + FADH2 [extracellular space]
2. ribulose-bisphosphate carboxylase, EC 4.1.1.39
   CO2 + H2O + D-Ribulose 1,5-bisphosphate => 2 H+ + 2 3-Phospho-D-glycerate  (cytosol)

Steroid biosynthesis
1. squalene mutase (cyclizing), EC 5.4.99.17
   Squalene => Diploptene  (cytosol)
2. squalene mutase (cyclizing), EC 4.2.1.129
   H2O + Squalene => Diplopterol  (cytosol)

Purine metabolism
1. nucleoside-diphosphate kinase (ATP_IDP), EC 2.7.4.6
   ATP + IDP <=> ADP + ITP  (cytosol)
2. adenine phosphoribosyltransferase, EC 2.4.2.7
   Diphosphate + 5-Amino-1-(5-Phospho-D-ribosyl)imidazole-4-carboxamide <=> 5-Phospho-alpha-D-ribose 1-diphosphate + C04051  (cytosol)

Sterol Metabolism
1. Squalene synthase, EC 2.5.1.21
   H+ + NADPH + 2 Farnesyl diphosphate => NADP+ + 2 Diphosphate + Squalene  (cytosol)

beta-Alanine metabolism
1. beta-Aminopropion aldehyde_NAD+ oxidoreductase
   NAD+ + H2O + beta-Aminopropion aldehyde => 2 H+ + NADH + beta-Alanine  (cytosol)

Pyridoxine Metabolism
1. pyridoxal oxidase, EC 1.4.3.5
   0.5 O2 + 2 H2O + Ammonium + Pyridoxal <=> 2 Hydrogen peroxide + Pyridoxamine  (cytosol)

NAD Metabolism
1. NMN synthetase, EC 2.4.2.12
   H+ + 5-Phospho-alpha-D-ribose 1-diphosphate + Nicotinamide => Diphosphate + NMN  (cytosol)
2. NAD synthase (glutamine-hydrolysing), EC 6.3.5.1
   ATP + H2O + L-Glutamine + Deamino-NAD+ => H+ + NAD+ + Diphosphate + L-Glutamate + AMP  (cytosol)

Pyrimidine metabolism
1. pyruvate kinase(5), EC 2.7.1.40
   H+ + Phosphoenolpyruvate + IDP => Pyruvate + ITP  (cytosol)
2. dCTP deaminase, EC 3.5.4.13
   H+ + H2O + CTP => Ammonium + UTP  (cytosol)

Hydrogen production
1. Bidirectional [NiFe] Hydrogenase, EC 1.12.1.3, 1.12.1.5
   H+ + NADPH <=> NADP+ + H2  (cytosol)

Gluconeogenesis
1. pyruvate dehydrogenase (lipoamide), EC 1.2.4.1
   H+ + Pyruvate + Lipoamide => CO2 + S-Acetyldihydrolipoamide  (cytosol)
2. pyruvate dehydrogenase (dihydrolipoamide) reversible, EC 2.3.1.12, 2.3.1.168
   CoA + S-Acetyldihydrolipoamide <=> Acetyl-CoA + Dihydrolipoamide  (cytosol)

Glycine, serine, alanine, and threonine metabolism
1. aspartate kinase, irreversible
   ATP + L-Aspartate => ADP + 4-Phospho-L-aspartate  (cytosol)
2. homoserine dehydrogenase (NADH)
   NAD+ + L-Homoserine <=> H+ + NADH + L-Aspartate 4-semialdehyde  (cytosol)

Polyprenyl Metabolism
1. decaprenyl synthase, EC 2.5.1.91
   Farnesyl diphosphate + 7 Isopentenyl diphosphate => 7 Diphosphate + all trans Decaprenyl diphosphate  (cytosol)
2. undecaprenyl-diphosphate synthase
   Isopentenyl diphosphate + all trans Decaprenyl diphosphate => Diphosphate + Undecaprenyl diphosphate  (cytosol)

Phenylalanine metabolism
1. Phenylpyruvate_oxygen oxidoreductase (hydroxylating,decarboxylating), EC 1.13.11.27
   O2 + Phenylpyruvate => CO2 + 2-Hydroxyphenylacetate  (cytosol)

Transport, Outer Membrane
1. Bicarbonate transport via diffusion (extracellular to periplasm)
   Bicarbonate [extracellular space] <=> Bicarbonate [periplasm]

Glycogen and sucrose metabolism
1. sucrose phosphate synthase, EC 2.4.1.14
   D-Fructose 6-phosphate + UDPglucose => H+ + UDP + Sucrose 6-phosphate  (cytosol)
2. sucrose-phosphate phosphatase, EC 3.1.3.24
   H2O + Sucrose 6-phosphate => Phosphate + Sucrose  (cytosol)

Tyrosine metabolism
1. 3,4-Dihydroxyphenylethyleneglycol_NAD+ oxidoreductase, EC 1.1.1.1
   H+ + 3,4-Dihydroxymandelaldehyde + NADH <=> 3,4-Dihydroxyphenylethyleneglycol + NAD+  (cytosol)
2. 4-Hydroxyphenylpyruvate_oxygen oxidoreductase, EC 1.13.11.27
   3-(4-Hydroxyphenyl)pyruvate + O2 => CO2 + Homogentisate  (cytosol)

Cholesterol metabolism
1. farnesyltranstransferase, EC 2.5.1.29
   Farnesyl diphosphate + Isopentenyl diphosphate => Diphosphate + Geranylgeranyl diphosphate  (cytosol)

Thiamin Biosynthesis
1. thiazole synthesis from xylulose
   Oxidized ferredoxin + L-Cysteine + L-Tyrosine + 1-deoxy-D-xylulose => H+ + CO2 + H2O + Pyruvate + Ammonium + Reduced ferredoxin + 4-Hydroxy-benzyl alcohol + 4-Methyl-5-(2-hydroxyethyl)-thiazole  (cytosol)

Thiamine metabolism
1. 4-amino-5-hydroxymethyl-2-methylpyrimidine synthetase
   2 H+ + 5-amino-1-(5-phospho-D-ribosyl)imidazole => Phosphate + 4-Amino-5-hydroxymethyl-2-methylpyrimidine + Glycolaldehyde  (cytosol)

CoA Biosynthesis
1. 4'-Phosphopantothenate:L-cysteine ligase, EC 6.3.2, 6.3.2.5
   ATP + L-Cysteine + D-4'-Phosphopantothenate => H+ + Diphosphate + AMP + N-((R)-4-Phosphopantothenoyl)-L-cysteine  (cytosol)

Transport, extracellular
1. co transport via diffusion (extracellular to periplasm)
   Carbon monoxide [extracellular space] <=> Carbon monoxide [periplasm]

Urea cycle/amino group metabolism
1. arginase, EC 3.5.3.1
   H2O + L-Arginine => Urea + Ornithine  (cytosol)

Calvin cycle/Pentose phosphate pathway
1. phosphoribulokinase, EC 2.7.1.19
   ATP + D-Ribulose 5-phosphate => ADP + H+ + D-Ribulose 1,5-bisphosphate  (cytosol)

Folate biosynthesis
1. dihydroneopterin aldolase
   Dihydroneopterin => Glycolaldehyde + 2-Amino-4-hydroxy-6-hydroxymethyl-7,8-dihydropteridine  (cytosol)
2. Dihydropteroate synthase
   4-Aminobenzoate + 2-Amino-4-hydroxy-6-hydroxymethyl-7,8-dihydropteridine => H2O + Dihydropteroate  (cytosol)

Biomass and maintenance functions
1. Nucleoside-triphosphatase (ATP), EC 3.6.1.15, 3.6.1.3, 3.6.1.5
   ATP + H2O => ADP + Phosphate + H+  (cytosol)

Galactose metabolism
1. UTP-glucose-1-phosphate uridylyltransferase
   H+ + UTP + D-Glucose 1-phosphate <=> Diphosphate + UDPglucose  (cytosol)
2. galactokinase
   ATP + D-Galactose => ADP + H+ + alpha-D-Galactose 1-phosphate  (cytosol)

IMP Biosynthesis
1. phosphoribosylaminoimidazole carboxylase, EC 4.1.1.21
   CO2 + 5-amino-1-(5-phospho-D-ribosyl)imidazole <=> H+ + 5-amino-1-(5-phospho-D-ribosyl)imidazole-4-carboxylate  (cytosol)

Transport, ABC system
1. Urea transport via ABC system (periplasm)
   ATP [cytosol] + H2O [cytosol] + Urea [periplasm] => ADP [cytosol] + H+ [cytosol] + Phosphate [cytosol] + Urea [cytosol]

Vitamin B12 metabolism
1. threonine-phosphate decarboxylase
   H+ + L-Threonine O-3-phosphate => CO2 + D-1-Aminopropan-2-ol O-phosphate  (cytosol)

COA SYNTHESIS
1. pantetheine-phosphate adenylyltransferase
   ATP + H+ + Pantetheine 4'-phosphate <=> Diphosphate + Dephospho-CoA  (cytosol)

Tryptophan metabolism
1. aldehyde dehydrogenase (indole-3-acetaldehyde, NAD), EC 1.2.1.3
   NAD+ + H2O + Indole-3-acetaldehyde => 2 H+ + NADH + Indole-3-acetate  (cytosol)

Peptidoglycan Metabolism
1. UDP-N-acetylmuramoyl-L-alanyl-D-glutamyl-L-lysyl-D-alanyl-D-alanine synthetase (gamma-glutamate), EC 6.3.2.10
   ATP + D-Alanyl-D-alanine + Reduced ferredoxin + UDP-N-acetylmuramoyl-L-alanyl-gamma-D-glutamyl-L-lysine => ADP + Phosphate + Oxidized ferredoxin + UDP-N-acetylmuramoyl-L-alanyl-gamma-D-glutamyl-L-lysyl-D-alanyl-D-alanine  (cytosol)

Glutathione metabolism
1. glutathione peridoxase
   Hydrogen peroxide + 2 Reduced glutathione <=> 2 H2O + Oxidized glutathione  (cytosol)
2. glutathione hydralase (periplasmic), EC 3.4.19, 3.4.19.13
   H2O + Reduced glutathione => L-Glutamate + Cys-Gly  (cytosol)

Glycine and Serine Metabolism
1. phosphoglycerate dehydrogenase reversible, EC 1.1.1.95
   NAD+ + 3-Phospho-D-glycerate => H+ + NADH + 3-Phosphohydroxypyruvate  (cytosol)
2. glycine hydroxymethyltransferase, reversible, EC 2.1.2.1
   5,6,7,8-Tetrahydrofolate + L-Serine <=> H2O + Glycine + 5,10-Methylenetetrahydrofolate  (cytosol)

Cofactor and Prosthetic Group Biosynthesis, Porphyrin and Chlorophyll Metabolism
1. cobaltochelatase, EC 6.6.1.2
   ATP + H2O + Co2+ + Hydrogenobyrinate a,c diamide => ADP + 2 H+ + Phosphate + Cob(II)yrinate a,c diamide  (cytosol)

Heme synthesis
1. glutamate-1-semialdehyde aminotransferase
   L-Glutamate 1-semialdehyde => 5-Amino-4-oxopentanoate  (cytosol)

Inositol phosphate metabolism
1. myo-Inositol-1-phosphate synthase, EC 5.5.1.4
   D-Glucose 6-phosphate => 1D-myo-Inositol 1-phosphate  (cytosol)

Terpenoid Biosynthesis
1. geranylgeranyl diphosphate reductase, EC 1.3.1.83
   3 H+ + 3 NADPH + Geranylgeranyl diphosphate => 3 NADP+ + Phytyl diphosphate  (cytosol)

Phenylalanine, tyrosine and tryptophan biosynthesis
1. Anthranilate synthase 2, EC 4.1.3.27
   chorismate + Ammonium => H+ + Pyruvate + H2O + Anthranilate  (cytosol)

Glycerolipid metabolism
1. D-Glyceraldehyde dehydrogenase, EC 1.2.1.3
   NAD+ + H2O + D-Glyceraldehyde <=> 2 H+ + NADH + (R)-Glycerate  (cytosol)

Phylloquinone biosynthesis
1. demethylphylloquinone methyltransferase, EC 2.1.1.163
   S-Adenosyl-L-methionine + Demethylphylloquinone => H+ + S-Adenosyl-L-homocysteine + Phylloquinone  (cytosol)

Glycine, serine and threonine metabolism
1. L-serine ammonia-lyase, EC 4.3.1.15, 4.3.1.17, 4.3.1.19
   L-Serine => Pyruvate + Ammonium  (cytosol)

Methionine and cysteine metabolism
1. serine O-acetyltransferase, irreversible
   Acetyl-CoA + L-Serine => CoA + O-Acetyl-L-serine  (cytosol)

Purine synthesis
1. phosphoribosylglycinamide synthetase
   ATP + Glycine + 5-Phospho-beta-D-ribosylamine => ADP + H+ + Phosphate + N1-(5-Phospho-D-ribosyl)glycinamide  (cytosol)
2. phosphoribosylaminoimidazolesuccinocarboxamide synthase
   ATP + L-Aspartate + 5-amino-1-(5-phospho-D-ribosyl)imidazole-4-carboxylate <=> ADP + H+ + Phosphate + (S)-2-[5-Amino-1-(5-phospho-D-ribosyl)imidazole-4-carboxamido]succinate  (cytosol)

UREA CYCLE
1. urease, EC 3.5.1.5
   2 H+ + H2O + Urea => CO2 + 2 Ammonium  (cytosol)

Photorespiration/Glyoxylate Degredation
1. oxalate decarboxylase, EC 4.1.1.2
   H+ + Oxalate => CO2 + Formate  (cytosol)

Transport: Thylakoid Membrane
1. O2 transport (diffusion), lumen
   O2 [thylakoid lumen] <=> O2 [cytosol]
2. H2O transport via diffusion (tilacoid)
   H2O [thylakoid lumen] <=> H2O [cytosol]

Aminosugar metabolism
1. UDP-N-acetyl-D-glucosamine 2-epimerase (Hydrolysis), EC 3.2.1.183, 5.1.3.14, 5.1.3.7
   H2O + UDP-N-acetyl-D-glucosamine <=> H+ + UDP + N-Acetyl-D-mannosamine  (cytosol)

Carbohydrate Metabolism
1. Acetolactate decarboxylase, EC 4.1.1.5
   (S)-2-Acetolactate + H+ <=> CO2 + R-Acetoin  (cytosol)